iCN718 strain model 1096996.4: Methionine metabolism
Organism: Acinetobacter baumannii strain 1096996.4
11 reactions and 11 genes.

reaction | equation | compartment | EC | gene rule | PMID
CYSTL: Cystathionine b-lyase | L-Cystathionine + H2O -> L-Homocysteine + Ammonium + Pyruvate | cytosol | 4.4.1.8 | ABAYE0405 | -
METS: Methionine synthase | 5-Methyltetrahydrofolate + L-Homocysteine <-> H+ + L-Methionine + 5,6,7,8-Tetrahydrofolate | cytosol | 2.1.1.13 | ABAYE2822 | -
METTRS: Methionyl-tRNA synthetase | ATP C10H12N5O13P3 + L-Methionine + TRNA(Met) -> AMP C10H12N5O7P + L-Methionyl-tRNA (Met) + Diphosphate | cytosol | 6.1.1.10 | metG | -
FMETTRS: Methionyl-tRNA formyltransferase | 10-Formyltetrahydrofolate + L-Methionyl-tRNA (Met) -> N-Formylmethionyl-tRNA + H+ + 5,6,7,8-Tetrahydrofolate | cytosol | 2.1.2.9 | ABAYE0022 | -
METAT: Methionine adenosyltransferase | ATP C10H12N5O13P3 + H2O + L-Methionine -> S-Adenosyl-L-methionine + Phosphate + Diphosphate | cytosol | 2.5.1.6 | ABAYE2118 | -
MS_1 | H+ + L-Homocysteine + 5 Methyltetrahydropteroyltri L glutamate C25H36N8O12 <-> Tetrahydropteroyltri L glutamate C24H34N8O12 + L-Methionine | cytosol | - | glyA | -
SHSL2: O succinylhomoserine lyase  H2S | Hydrogen sulfide + O-Succinyl-L-homoserine <-> L-Homocysteine + Succinate | cytosol | 2.5.1.-, 2.5.1.48 | ABAYE1970 | -
AHSERL2_1: O-aceytlhomoserine thiol lyase | O Acetyl L homoserine C6H11NO4 + Hydrogen sulfide <-> Acetate + L-Homocysteine | cytosol | - | ABAYE0264 | -
HCYSS2 | O Acetyl L homoserine C6H11NO4 + Reduced thioredoxin + Thiosulfate <-> Acetate + H+ + L-Homocysteine + Sulfite + Oxidized thioredoxin | cytosol | - | ABAYE0264 | -
AHCYSNS: S-adenosylhomocysteine nucleosidase | S-Adenosyl-L-homocysteine + H2O <-> Adenine + S-Ribosyl-L-homocysteine | cytosol | 3.2.2.9 | ABAYE3028 or ABAYE3846 | -
HSERTA: Homoserine O trans acetylase | Acetyl-CoA + L-Homoserine <-> O Acetyl L homoserine C6H11NO4 + CoA | cytosol | 2.3.1.31 | ABAYE3293 | -

Genes: ABAYE0405, ABAYE2822, metG, ABAYE0022, ABAYE2118, ABAYE3028, ABAYE3846, ABAYE3293, ABAYE1970, ABAYE0264, glyA